One subsystem of 06_mko_excel_model (xinlia/BuildGEM), a genome-scale metabolic model of Methylomonas koyamae: 9 reactions.
The model file names no subsystems; reactions are grouped by the subsystem or pathway that their identifiers have in BiGG, VMH, KEGG or MetaCyc, so a group may be only a fragment of its pathway.

1. Folate reductase, EC 1.5.1.3
   Folate + NADPH <-> 7,8-Dihydrofolate + NADP+  (cytosol)

2. TetrahydrofolateL glutamate gamma ligase  ADP forming, EC 6.3.2.17
   ATP + L-Glutamate + 5,6,7,8-Tetrahydrofolate <-> Tetrahydrofolyl Glu 2 C24H27N8O9 + ADP + H+ + Phosphate  (cytosol)

3. Alkaline phosphatase  Dihydroneopterin, EC 3.1.3.1
   2-Amino-4-hydroxy-6-(erythro-1,2,3-trihydroxypropyl)dihydropteridine triphosphate + 3 H2O -> Dihydroneopterin + 2 H+ + 3 Phosphate  (cytosol)

4. Formate-tetrahydrofolate ligase, EC 6.3.4.3
   ATP + Formate + 5,6,7,8-Tetrahydrofolate -> 10-Formyltetrahydrofolate + ADP + Phosphate  (cytosol)

5. Glycine Cleavage System, EC 1.4.4.2, 1.8.1.4, 2.1.2.10
   Glycine + NAD+ + 5,6,7,8-Tetrahydrofolate -> CO2 + 5,10-Methylenetetrahydrofolate + NADH + Ammonium  (cytosol)

6. Methylenetetrahydrofolate dehydrogenase (NADP), EC 1.5.1.5
   5,10-Methylenetetrahydrofolate + NADP+ <-> 5,10-Methenyltetrahydrofolate + NADPH  (cytosol)

7. Methenyltetrahydrofolate cyclohydrolase, EC 1.5.1.15, 3.5.4.9
   H2O + 5,10-Methenyltetrahydrofolate -> 10-Formyltetrahydrofolate + H+  (cytosol)

8. Tetrahydrofolate aminomethyltransferase, EC 2.1.2.10
   H2O + 5,10-Methenyltetrahydrofolate -> 5-Formyltetrahydrofolate + H+  (cytosol)

9. 5 formethyltetrahydrofolate cyclo ligase, EC 6.3.3.2
   5-Formyltetrahydrofolate + ATP -> ADP + 5,10-Methenyltetrahydrofolate + Phosphate  (cytosol)

Subsystem: Folate Metabolism